glycerophospholipid metabolism in an organism or community that the file does not name
Subsystem of Model Exported from COBRA Toolbox (emilpaulitz/PCM), a genome-scale metabolic model of an organism or community that the file does not name. It holds 7 reactions and 1 gene.

- H2O, water [cytosol] + [GP0101] PC(16:0/18:2(9Z,12Z)) [outerChloroplastEnvelopeMembrane] -> H+, proton [cytosol] + Choline [cytosol] + [GP1001] PA(16:0/18:2(9Z,12Z)), eukaryotic [outerChloroplastEnvelopeMembrane]. phospholipase D (EC 3.1.4.4), no gene assigned. KEGG R01310.
- H2O, water [cytosol] + [GP0101] PC(18:2(9Z,12Z)/18:2(9Z,12Z)) [outerChloroplastEnvelopeMembrane] -> H+, proton [cytosol] + Choline [cytosol] + [GP1001] PA(18:2(9Z,12Z)/18:2(9Z,12Z)) [outerChloroplastEnvelopeMembrane]. phospholipase D (EC 3.1.4.4), no gene assigned. KEGG R01310.
- H2O, water [cytosol] + [GP0101] PC(18:1(9Z)_18:2(9Z,12Z)) [outerChloroplastEnvelopeMembrane] -> H+, proton [cytosol] + Choline [cytosol] + [GP1001] PA(18:1(9Z)_18:2(9Z,12Z)) [outerChloroplastEnvelopeMembrane]. phospholipase D (EC 3.1.4.4), no gene assigned. KEGG R01310.
- NADH + H+, proton + glycerone phosphate -> sn-Glycerol 3-phosphate + NAD+ in the chloroplast. sn-Glycerol-3-phosphate:NAD+ 2-oxidoreductase (EC 1.1.1.8), no gene assigned.
- Acyl-CoA + sn-Glycerol 3-phosphate -> 2 H+, proton + 1-Acyl-sn-glycerol 3-phosphate + CoA in the chloroplast. acyl-CoA:sn-glycerol-3-phosphate 1-O-acyltransferase, encoded by ATTul_0_1G38800.
- 2 H+, proton + 1-Acyl-sn-glycerol 3-phosphate + CoA -> Acyl-CoA + sn-Glycerol 3-phosphate in the chloroplast. acyl-CoA:sn-glycerol-3-phosphate 1-O-acyltransferase (reversible), encoded by ATTul_0_1G38800.
- Adenosine 5-triphosphate + H+, proton + Ethanolamine -> Adenosine 5-diphosphate + Ethanolamine phosphate in the chloroplast. ATP:ethanolamine O-phosphotransferase, no gene assigned. Evidence and GPR from Uniprot or BRENDA